output (mishakula-group/BioEMMA_article), a genome-scale metabolic model of an organism or community that the file does not name: subsystems with one or two reactions (part 1 of 5)

- H+ + Pyruvate + TPP -> CO2 + 2-Hydroxyethyl-ThPP in the cytosol. pyruvate:thiamin diphosphate acetaldehydetransferase (decarboxylating) (EC 1.2.4.1), encoded by (GJPNBCKF_00532 or GJPNBCKF_01575 or GJPNBCKF_02109 or GJPNBCKF_03822) and GJPNBCKF_01576 and GJPNBCKF_01609.
Subsystem: pyruvate fermentation to acetoin III

- H+ + Pyruvate + TPP -> CO2 + 2-Hydroxyethyl-ThPP in the cytosol. pyruvate:thiamin diphosphate acetaldehydetransferase (decarboxylating) (EC 1.2.4.1), encoded by (GJPNBCKF_00532 or GJPNBCKF_01575 or GJPNBCKF_02109 or GJPNBCKF_03822) and GJPNBCKF_01576 and GJPNBCKF_01609.
Subsystem: acetaldehyde biosynthesis II

- 4 H+ + O2 + 4 Fe2+ -> 2 H2O + 4 fe3 in the cytosol. Fe(II):oxygen oxidoreductase (EC 1.16.3.1), encoded by GJPNBCKF_03669.
Subsystem: BACTERIOFERRITIN-PWY

- 4 H+ + O2 + 4 Cytochrome c2+ -> 2 H2O + 4 Cytochrome c3+ in the cytosol. Ferrocytochrome-c:oxygen oxidoreductase (EC 1.9.3.1), encoded by GJPNBCKF_02502.
Subsystem: arsenite oxidation I (respiratory)

- 4 H+ + O2 + 4 Cytochrome c2+ -> 2 H2O + 4 Cytochrome c3+ in the cytosol. Ferrocytochrome-c:oxygen oxidoreductase (EC 1.9.3.1), encoded by GJPNBCKF_02502.
Subsystem: arsenite to oxygen electron transfer (via azurin)

- 4 H+ + O2 + 4 Cytochrome c2+ -> 2 H2O + 4 Cytochrome c3+ in the cytosol. Ferrocytochrome-c:oxygen oxidoreductase (EC 1.9.3.1), encoded by GJPNBCKF_02502.
- H+ + NADP + 2 Reducedferredoxin -> NADPH + 2 Oxidizedferredoxin in the cytosol. Ferredoxin:NADP+ oxidoreductase (EC 1.18.1.2, 1.6.7.1), encoded by GJPNBCKF_03225.
Subsystem: NADPH to cytochrome c oxidase via plastocyanin

- H2O + 4 Porphobilinogen -> 4 NH3 + Hydroxymethylbilane in the cytosol. porphobilinogen:(4-[2-carboxyethyl]-3-[carboxymethyl]pyrrol-2-yl)methyltransferase (hydrolysing) (EC 2.5.1.61, 4.3.1.8), encoded by GJPNBCKF_03086.
Subsystem: dipyrromethane cofactor biosynthesis

- H2O + ATP -> Phosphate + H+ + ADP in the cytosol. ATP phosphohydrolase (protein-secreting) (EC 7.1.2.2, 3.6.3.14), encoded by (GJPNBCKF_00052 and GJPNBCKF_02045 and GJPNBCKF_02047) or GJPNBCKF_00548 or GJPNBCKF_00638 or GJPNBCKF_01138 or GJPNBCKF_01402 or GJPNBCKF_01722 or GJPNBCKF_02054 or GJPNBCKF_02519 or GJPNBCKF_02951 or GJPNBCKF_03957 or GJPNBCKF_04008 or GJPNBCKF_04349.
Subsystem: PWY2B4Q-9

- H2O + ATP -> Phosphate + H+ + ADP in the cytosol. ATP phosphohydrolase (protein-secreting) (EC 7.1.2.2, 3.6.3.14), encoded by (GJPNBCKF_00052 and GJPNBCKF_02045 and GJPNBCKF_02047) or GJPNBCKF_00548 or GJPNBCKF_00638 or GJPNBCKF_01138 or GJPNBCKF_01402 or GJPNBCKF_01722 or GJPNBCKF_02054 or GJPNBCKF_02519 or GJPNBCKF_02951 or GJPNBCKF_03957 or GJPNBCKF_04008 or GJPNBCKF_04349.
- H2O [cytosol] + ATP [cytosol] + fe3 [extracellular space] -> Phosphate [cytosol] + H+ [cytosol] + fe3 [cytosol] + ADP [cytosol]. ATP phosphohydrolase (ferric-ion-transporting) (EC 3.6.3.30, 7.2.2.e), encoded by GJPNBCKF_00131 or GJPNBCKF_00771 or GJPNBCKF_00779 or GJPNBCKF_01009 or GJPNBCKF_01402 or GJPNBCKF_01648 or GJPNBCKF_01796 or GJPNBCKF_01849 or GJPNBCKF_02193 or GJPNBCKF_02195 or GJPNBCKF_02554 or GJPNBCKF_02561 or GJPNBCKF_03135 or GJPNBCKF_03648 or GJPNBCKF_04349.
Subsystem: arsenate detoxification III (mycothiol)

- H2O + ATP -> Phosphate + H+ + ADP in the cytosol. ATP phosphohydrolase (protein-secreting) (EC 7.1.2.2, 3.6.3.14), encoded by (GJPNBCKF_00052 and GJPNBCKF_02045 and GJPNBCKF_02047) or GJPNBCKF_00548 or GJPNBCKF_00638 or GJPNBCKF_01138 or GJPNBCKF_01402 or GJPNBCKF_01722 or GJPNBCKF_02054 or GJPNBCKF_02519 or GJPNBCKF_02951 or GJPNBCKF_03957 or GJPNBCKF_04008 or GJPNBCKF_04349.
- H2O [cytosol] + ATP [cytosol] + Puromycin [cytosol] -> Phosphate [cytosol] + H+ [cytosol] + ADP [cytosol] + Puromycin [extracellular space]. xenobiotic-transporting ATPase (EC 7.6.2.2, 3.6.3.44), encoded by GJPNBCKF_00489 or GJPNBCKF_02519.
Subsystem: oleandomycin activation/inactivation

- H2O + ATP -> Phosphate + H+ + ADP in the cytosol. ATP phosphohydrolase (protein-secreting) (EC 7.1.2.2, 3.6.3.14), encoded by (GJPNBCKF_00052 and GJPNBCKF_02045 and GJPNBCKF_02047) or GJPNBCKF_00548 or GJPNBCKF_00638 or GJPNBCKF_01138 or GJPNBCKF_01402 or GJPNBCKF_01722 or GJPNBCKF_02054 or GJPNBCKF_02519 or GJPNBCKF_02951 or GJPNBCKF_03957 or GJPNBCKF_04008 or GJPNBCKF_04349.
- H2O [cytosol] + ATP [cytosol] + fe3 [extracellular space] -> Phosphate [cytosol] + H+ [cytosol] + fe3 [cytosol] + ADP [cytosol]. ATP phosphohydrolase (ferric-ion-transporting) (EC 3.6.3.30, 7.2.2.e), encoded by GJPNBCKF_00131 or GJPNBCKF_00771 or GJPNBCKF_00779 or GJPNBCKF_01009 or GJPNBCKF_01402 or GJPNBCKF_01648 or GJPNBCKF_01796 or GJPNBCKF_01849 or GJPNBCKF_02193 or GJPNBCKF_02195 or GJPNBCKF_02554 or GJPNBCKF_02561 or GJPNBCKF_03135 or GJPNBCKF_03648 or GJPNBCKF_04349.
Subsystem: arsenate detoxification II

- H2O + ATP -> Phosphate + H+ + ADP in the cytosol. ATP phosphohydrolase (protein-secreting) (EC 7.1.2.2, 3.6.3.14), encoded by (GJPNBCKF_00052 and GJPNBCKF_02045 and GJPNBCKF_02047) or GJPNBCKF_00548 or GJPNBCKF_00638 or GJPNBCKF_01138 or GJPNBCKF_01402 or GJPNBCKF_01722 or GJPNBCKF_02054 or GJPNBCKF_02519 or GJPNBCKF_02951 or GJPNBCKF_03957 or GJPNBCKF_04008 or GJPNBCKF_04349.
- H2O [cytosol] + ATP [cytosol] + fe3 [extracellular space] -> Phosphate [cytosol] + H+ [cytosol] + fe3 [cytosol] + ADP [cytosol]. ATP phosphohydrolase (ferric-ion-transporting) (EC 3.6.3.30, 7.2.2.e), encoded by GJPNBCKF_00131 or GJPNBCKF_00771 or GJPNBCKF_00779 or GJPNBCKF_01009 or GJPNBCKF_01402 or GJPNBCKF_01648 or GJPNBCKF_01796 or GJPNBCKF_01849 or GJPNBCKF_02193 or GJPNBCKF_02195 or GJPNBCKF_02554 or GJPNBCKF_02561 or GJPNBCKF_03135 or GJPNBCKF_03648 or GJPNBCKF_04349.
Subsystem: roxarsone degradation I

- H2O + ATP -> Phosphate + H+ + ADP in the cytosol. ATP phosphohydrolase (protein-secreting) (EC 7.1.2.2, 3.6.3.14), encoded by (GJPNBCKF_00052 and GJPNBCKF_02045 and GJPNBCKF_02047) or GJPNBCKF_00548 or GJPNBCKF_00638 or GJPNBCKF_01138 or GJPNBCKF_01402 or GJPNBCKF_01722 or GJPNBCKF_02054 or GJPNBCKF_02519 or GJPNBCKF_02951 or GJPNBCKF_03957 or GJPNBCKF_04008 or GJPNBCKF_04349.
Subsystem: PWY-8421

- H2O + ATP -> Phosphate + H+ + ADP in the cytosol. ATP phosphohydrolase (protein-secreting) (EC 7.1.2.2, 3.6.3.14), encoded by (GJPNBCKF_00052 and GJPNBCKF_02045 and GJPNBCKF_02047) or GJPNBCKF_00548 or GJPNBCKF_00638 or GJPNBCKF_01138 or GJPNBCKF_01402 or GJPNBCKF_01722 or GJPNBCKF_02054 or GJPNBCKF_02519 or GJPNBCKF_02951 or GJPNBCKF_03957 or GJPNBCKF_04008 or GJPNBCKF_04349.
Subsystem: PWY-8422

- H2O + ATP -> Phosphate + H+ + ADP in the cytosol. ATP phosphohydrolase (protein-secreting) (EC 7.1.2.2, 3.6.3.14), encoded by (GJPNBCKF_00052 and GJPNBCKF_02045 and GJPNBCKF_02047) or GJPNBCKF_00548 or GJPNBCKF_00638 or GJPNBCKF_01138 or GJPNBCKF_01402 or GJPNBCKF_01722 or GJPNBCKF_02054 or GJPNBCKF_02519 or GJPNBCKF_02951 or GJPNBCKF_03957 or GJPNBCKF_04008 or GJPNBCKF_04349.
Subsystem: PWY-8423

- H2O + ATP -> Phosphate + H+ + ADP in the cytosol. ATP phosphohydrolase (protein-secreting) (EC 7.1.2.2, 3.6.3.14), encoded by (GJPNBCKF_00052 and GJPNBCKF_02045 and GJPNBCKF_02047) or GJPNBCKF_00548 or GJPNBCKF_00638 or GJPNBCKF_01138 or GJPNBCKF_01402 or GJPNBCKF_01722 or GJPNBCKF_02054 or GJPNBCKF_02519 or GJPNBCKF_02951 or GJPNBCKF_03957 or GJPNBCKF_04008 or GJPNBCKF_04349.
- H2O [cytosol] + ATP [cytosol] + Phosphate [extracellular space] -> 2 Phosphate [cytosol] + H+ [cytosol] + ADP [cytosol]. phosphate-transporting ATPase (EC 3.6.3.27, 3.A.1.7.-, 7.3.2.1), encoded by GJPNBCKF_00209 or GJPNBCKF_02051 or GJPNBCKF_02054 or GJPNBCKF_03954 or GJPNBCKF_03957 or GJPNBCKF_04349.
Subsystem: PI-ABC-TRANS

- H2O + ATP -> Phosphate + H+ + ADP in the cytosol. ATP phosphohydrolase (protein-secreting) (EC 7.1.2.2, 3.6.3.14), encoded by (GJPNBCKF_00052 and GJPNBCKF_02045 and GJPNBCKF_02047) or GJPNBCKF_00548 or GJPNBCKF_00638 or GJPNBCKF_01138 or GJPNBCKF_01402 or GJPNBCKF_01722 or GJPNBCKF_02054 or GJPNBCKF_02519 or GJPNBCKF_02951 or GJPNBCKF_03957 or GJPNBCKF_04008 or GJPNBCKF_04349.
- Phosphate [cytosol] + H+ [cytosol] + ADP [cytosol] + 4 Na+ [extracellular space] -> H2O [cytosol] + ATP [cytosol] + 4 Na+ [cytosol]. Na+ F1FO ATP synthase (EC 7.2.2.1, 3.6.3.15), encoded by GJPNBCKF_02045 and GJPNBCKF_02047.
Subsystem: NA-F0F1ATPSYN

- 2 fe3 + NADH -> H+ + 2 Fe2+ + NAD in the cytosol. Fe2+:NAD+ oxidoreductase (EC 1.16.1.7), no gene assigned.
Subsystem: iron reduction and absorption

- NAD + 2 L-Glutamate <-> H+ + NADH + 2-Oxoglutarate + L-Glutamine in the cytosol. L-glutamate:NAD+ oxidoreductase (transaminating) (EC 1.4.1.14), encoded by (GJPNBCKF_01184 or GJPNBCKF_02019 or GJPNBCKF_02020 or GJPNBCKF_02353) and GJPNBCKF_02625.
Subsystem: L-glutamate biosynthesis IV

- H+ + 2-Oxoglutarate + L-Glutamine + NADPH -> 2 L-Glutamate + NADP in the cytosol. L-Glutamate:NADP+ oxidoreductase (transaminating) (EC 1.4.1.13, 2.6.1.53), encoded by (GJPNBCKF_01184 or GJPNBCKF_02020 or GJPNBCKF_02353) and GJPNBCKF_02019.
Subsystem: L-glutamine degradation II

- H+ + H2CO3 <-> H2O + CO2 in the cytosol. carbonate hydro-lyase (carbon-dioxide-forming) (EC 4.2.1.1), encoded by GJPNBCKF_01001 and GJPNBCKF_01002 and GJPNBCKF_01007 and GJPNBCKF_01011 and (GJPNBCKF_01621 or GJPNBCKF_03358).
- H2O + CO2 + Phosphoenolpyruvate -> Phosphate + H+ + Oxaloacetate in the cytosol. phosphate:oxaloacetate carboxy-lyase (adding phosphate;phosphoenolpyruvate-forming) (EC 4.1.1.31), encoded by GJPNBCKF_03256.
Subsystem: CO2 fixation into oxaloacetate (anaplerotic)

- ATP + Nicotinamide ribonucleotide <-> PPi + NAD in the cytosol. ATP:nicotinamide-nucleotide adenylyltransferase (EC 2.7.7.1), encoded by GJPNBCKF_02302 or GJPNBCKF_03187.
- ATP + Nicotinate ribonucleotide <-> PPi + Deamido-NAD in the cytosol. ATP:nicotinamide-nucleotide adenylyltransferase (EC 2.7.7.1), encoded by GJPNBCKF_02302 or GJPNBCKF_03187.
Subsystem: NAD biosynthesis III (from nicotinamide)

- H2O + CO2 + NH3 + 2 ATP -> Phosphate + 3 H+ + 2 ADP + Carbamoylphosphate in the cytosol. Carbon-dioxide:ammonia ligase (ADP-forming,carbamate-phosphorylating) (EC 6.3.4.16, 2.7.2.5), encoded by GJPNBCKF_01531.
Subsystem: guadinomine B biosynthesis

- Riboflavin + ATP -> H+ + ADP + FMN in the cytosol. ATP:riboflavin 5'-phosphotransferase (EC 2.7.1.26), encoded by GJPNBCKF_01523.
- ATP + FMN <-> PPi + FAD in the cytosol. ATP:FMN adenylyltransferase (EC 2.7.7.2), encoded by GJPNBCKF_01523.
Subsystem: flavin biosynthesis IV (mammalian)

- H2O + ATP + L-Methionine -> PPi + Phosphate + H+ + S-Adenosyl-L-methionine in the cytosol. ATP:L-methionine S-adenosyltransferase (EC 2.5.1.6, 2.4.2.13), encoded by GJPNBCKF_02405.
- H2O + ATP + Selenomethionine -> PPi + Phosphate + H+ + Se-Adenosylselenomethionine in the cytosol. ATP:L-selenomethione S-adenosyltransferase (EC 2.5.1.6, 2.4.2.13), encoded by GJPNBCKF_02405.
Subsystem: L-methionine degradation I (to L-homocysteine)

- H2O + ATP + L-Methionine -> PPi + Phosphate + H+ + S-Adenosyl-L-methionine in the cytosol. ATP:L-methionine S-adenosyltransferase (EC 2.5.1.6, 2.4.2.13), encoded by GJPNBCKF_02405.
- H2O + ATP + Selenomethionine -> PPi + Phosphate + H+ + Se-Adenosylselenomethionine in the cytosol. ATP:L-selenomethione S-adenosyltransferase (EC 2.5.1.6, 2.4.2.13), encoded by GJPNBCKF_02405.
Subsystem: 2'-deoxymugineic acid phytosiderophore biosynthesis

- H2O + ATP + L-Methionine -> PPi + Phosphate + H+ + S-Adenosyl-L-methionine in the cytosol. ATP:L-methionine S-adenosyltransferase (EC 2.5.1.6, 2.4.2.13), encoded by GJPNBCKF_02405.
- H2O + ATP + Selenomethionine -> PPi + Phosphate + H+ + Se-Adenosylselenomethionine in the cytosol. ATP:L-selenomethione S-adenosyltransferase (EC 2.5.1.6, 2.4.2.13), encoded by GJPNBCKF_02405.
Subsystem: S-adenosyl-L-methionine biosynthesis

- H+ + S-Adenosyl-L-methionine -> CO2 + S-Adenosylmethioninamine in the cytosol. S-adenosyl-L-methionine carboxy-lyase [(5-deoxy-5-adenosyl)(3-aminopropyl)methylsulfonium-forming] (EC 4.1.1.50), encoded by GJPNBCKF_01615.
- S-Adenosylmethioninamine + Spermidine <-> H+ + 5-Methylthioadenosine + Spermine in the cytosol. S-adenosylmethioninamine:spermidine 3-aminopropyltransferase (EC 2.5.1.22), encoded by GJPNBCKF_01616.
Subsystem: spermine biosynthesis

- H+ + S-Adenosyl-L-methionine -> CO2 + S-Adenosylmethioninamine in the cytosol. S-adenosyl-L-methionine carboxy-lyase [(5-deoxy-5-adenosyl)(3-aminopropyl)methylsulfonium-forming] (EC 4.1.1.50), encoded by GJPNBCKF_01615.
- H+ + L-Lysine -> CO2 + Cadaverine in the cytosol. L-lysine carboxy-lyase (cadaverine-forming) (EC 4.1.1.18), encoded by GJPNBCKF_01681 or GJPNBCKF_01809 or GJPNBCKF_01824 or GJPNBCKF_02428 or GJPNBCKF_03785.
Subsystem: aminopropylcadaverine biosynthesis

- H+ + S-Adenosyl-L-methionine -> CO2 + S-Adenosylmethioninamine in the cytosol. S-adenosyl-L-methionine carboxy-lyase [(5-deoxy-5-adenosyl)(3-aminopropyl)methylsulfonium-forming] (EC 4.1.1.50), encoded by GJPNBCKF_01615.
- H+ + L-Arginine -> CO2 + Agmatine in the cytosol. L-arginine carboxy-lyase (agmatine-forming) (EC 4.1.1.19), encoded by GJPNBCKF_02403.
Subsystem: spermidine biosynthesis III

- H2O + AMP -> ribose-5-phosphate + Adenine in the cytosol. AMP phosphoribohydrolase (EC 3.2.2.4), encoded by GJPNBCKF_00012.
- H2O + AMP -> Adenine + alpha-D-Ribose 5-phosphate in the cytosol. AMP phosphoribohydrolase (EC 3.2.2.4), encoded by GJPNBCKF_00012.
Subsystem: adenosine nucleotides degradation III

- ATP + Adenosine -> H+ + ADP + AMP in the cytosol. ATP:adenosine 5'-phosphotransferase (EC 2.7.1.74), no gene assigned.
Subsystem: adenine and adenosine salvage VI

- H2O + NAD + 2-Oxopropanal -> 2 H+ + Pyruvate + NADH in the cytosol. Pyruvaldehyde:NAD+ oxidoreductase (EC 1.2.1.22), encoded by GJPNBCKF_00715 or GJPNBCKF_02933 or GJPNBCKF_03039 or GJPNBCKF_03333 or GJPNBCKF_03409 or GJPNBCKF_03979 or GJPNBCKF_04011 or GJPNBCKF_04182.
- H2O + NAD + L-Lactaldehyde -> 2 H+ + NADH + L-Lactate in the cytosol. (S)-lactaldehyde:NAD+ oxidoreductase (EC 1.2.1.21), encoded by GJPNBCKF_00715 or GJPNBCKF_02933 or GJPNBCKF_03039 or GJPNBCKF_03333 or GJPNBCKF_03409 or GJPNBCKF_03979 or GJPNBCKF_04011 or GJPNBCKF_04182.
Subsystem: L-lactaldehyde degradation (aerobic)

- H2O + NAD + 2-Oxopropanal -> 2 H+ + Pyruvate + NADH in the cytosol. Pyruvaldehyde:NAD+ oxidoreductase (EC 1.2.1.22), encoded by GJPNBCKF_00715 or GJPNBCKF_02933 or GJPNBCKF_03039 or GJPNBCKF_03333 or GJPNBCKF_03409 or GJPNBCKF_03979 or GJPNBCKF_04011 or GJPNBCKF_04182.
- H2O + NAD + D-Lactaldehyde -> 2 H+ + NADH + D-Lactate in the cytosol. (R)-Lactaldehyde:NAD+ 2-oxidoreductase (EC 1.2.1.23), encoded by GJPNBCKF_00715 or GJPNBCKF_02933 or GJPNBCKF_03039 or GJPNBCKF_03333 or GJPNBCKF_03409 or GJPNBCKF_03979 or GJPNBCKF_04011 or GJPNBCKF_04182.
Subsystem: methylglyoxal degradation VII

- Pyruvate + NADP + CoA -> CO2 + NADPH + Acetyl-CoA in the cytosol. pyruvate:NADP+ 2-oxidoreductase (CoA-acetylating) (EC 1.2.1.51), encoded by GJPNBCKF_03987.
Subsystem: acetyl-CoA biosynthesis II (NADP-dependent pyruvate dehydrogenase)

- NAD + L-Malate -> CO2 + Pyruvate + NADH in the cytosol. (S)-malate:NAD+ oxidoreductase (decarboxylating) (EC 1.1.1.38), encoded by GJPNBCKF_03867.
- H+ + Oxaloacetate -> CO2 + Pyruvate in the cytosol. oxaloacetate carboxy-lyase (pyruvate-forming) (EC 1.1.1.38), encoded by GJPNBCKF_00139 or GJPNBCKF_01179 or GJPNBCKF_03867.
Subsystem: L-malate degradation II

- NAD + D-Malate -> CO2 + Pyruvate + NADH in the cytosol. (R)-Malate:NAD+ oxidoreductase (decarboxylating) (EC 1.1.1.83), encoded by GJPNBCKF_00189.
Subsystem: D-malate degradation

- NAD + D-Malate -> CO2 + Pyruvate + NADH in the cytosol. (R)-Malate:NAD+ oxidoreductase (decarboxylating) (EC 1.1.1.83), encoded by GJPNBCKF_00189.
- D-Malate <-> H2O + Maleate in the cytosol. (R)-Malate hydro-lyase (EC 4.2.1.31), encoded by GJPNBCKF_01570 and GJPNBCKF_01571.
Subsystem: gentisate degradation II

- H+ + Oxaloacetate -> CO2 + Pyruvate in the cytosol. oxaloacetate carboxy-lyase (pyruvate-forming) (EC 1.1.1.38), encoded by GJPNBCKF_00139 or GJPNBCKF_01179 or GJPNBCKF_03867.
- (2R)-2-hydroxy-4-oxopentanedioate <-> Pyruvate + Glyoxalate in the cytosol. D-4-Hydroxy-2-oxoglutarate glyoxylate-lyase (EC 4.1.2.55, 4.1.2.14), encoded by GJPNBCKF_00139.
Subsystem: methylgallate degradation

- D-Serine -> Pyruvate + NH3 in the cytosol. D-serine ammonia-lyase (EC 4.3.1.18, 4.2.1.14), encoded by GJPNBCKF_01092.
Subsystem: D-serine degradation

- NAD + CoA + Acetaldehyde <-> H+ + NADH + Acetyl-CoA in the cytosol. acetaldehyde:NAD+ oxidoreductase (CoA-acetylating) (EC 1.2.1.10), encoded by GJPNBCKF_03370.
- NAD + CoA + Butanal <-> H+ + NADH + Butyryl-CoA in the cytosol. butanal:NAD+ oxidoreductase (CoA-acylating) (EC 1.2.1.57), encoded by GJPNBCKF_01519 or GJPNBCKF_03370.
Subsystem: 2-aminoethylphosphonate degradation I

- NAD + CoA + Acetaldehyde <-> H+ + NADH + Acetyl-CoA in the cytosol. acetaldehyde:NAD+ oxidoreductase (CoA-acetylating) (EC 1.2.1.10), encoded by GJPNBCKF_03370.
- NAD + CoA + Butanal <-> H+ + NADH + Butyryl-CoA in the cytosol. butanal:NAD+ oxidoreductase (CoA-acylating) (EC 1.2.1.57), encoded by GJPNBCKF_01519 or GJPNBCKF_03370.
Subsystem: L-threonine degradation IV

- NAD + CoA + Acetaldehyde <-> H+ + NADH + Acetyl-CoA in the cytosol. acetaldehyde:NAD+ oxidoreductase (CoA-acetylating) (EC 1.2.1.10), encoded by GJPNBCKF_03370.
- NAD + CoA + Butanal <-> H+ + NADH + Butyryl-CoA in the cytosol. butanal:NAD+ oxidoreductase (CoA-acylating) (EC 1.2.1.57), encoded by GJPNBCKF_01519 or GJPNBCKF_03370.
Subsystem: triethylamine degradation

- NAD + CoA + Acetaldehyde <-> H+ + NADH + Acetyl-CoA in the cytosol. acetaldehyde:NAD+ oxidoreductase (CoA-acetylating) (EC 1.2.1.10), encoded by GJPNBCKF_03370.
- NAD + CoA + Butanal <-> H+ + NADH + Butyryl-CoA in the cytosol. butanal:NAD+ oxidoreductase (CoA-acylating) (EC 1.2.1.57), encoded by GJPNBCKF_01519 or GJPNBCKF_03370.
Subsystem: sulfoacetaldehyde degradation IV

- ATP + CoA + Acetate <-> Phosphate + ADP + Acetyl-CoA in the cytosol. Acetate:CoA ligase (ADP-forming) (EC 6.2.1.13), encoded by GJPNBCKF_01303.
- ATP + CoA + Propionate <-> Phosphate + ADP + Propionyl-CoA in the cytosol. Propanoate:CoA ligase (ADP-forming) (EC 6.2.1.13), encoded by GJPNBCKF_01303.
Subsystem: acetate and ATP formation from acetyl-CoA II

- ATP + CoA + Acetate <-> Phosphate + ADP + Acetyl-CoA in the cytosol. Acetate:CoA ligase (ADP-forming) (EC 6.2.1.13), encoded by GJPNBCKF_01303.
- ATP + CoA + Propionate <-> Phosphate + ADP + Propionyl-CoA in the cytosol. Propanoate:CoA ligase (ADP-forming) (EC 6.2.1.13), encoded by GJPNBCKF_01303.
Subsystem: methoxylated aromatic compound degradation II

- Phosphate + Acetyl-CoA <-> CoA + Acetylphosphate in the cytosol. acetyl-CoA:phosphate acetyltransferase (EC 2.3.1.8), encoded by GJPNBCKF_01023 or GJPNBCKF_01174.
- ATP + Acetate <-> ADP + Acetylphosphate in the cytosol. ATP:acetate phosphotransferase (EC 2.7.2.15, 2.7.2.1), encoded by GJPNBCKF_01022 or GJPNBCKF_01925.
Subsystem: methanogenesis from acetate

- Phosphate + Acetyl-CoA <-> CoA + Acetylphosphate in the cytosol. acetyl-CoA:phosphate acetyltransferase (EC 2.3.1.8), encoded by GJPNBCKF_01023 or GJPNBCKF_01174.
- ATP + Acetate <-> ADP + Acetylphosphate in the cytosol. ATP:acetate phosphotransferase (EC 2.7.2.15, 2.7.2.1), encoded by GJPNBCKF_01022 or GJPNBCKF_01925.
Subsystem: acetate and ATP formation from acetyl-CoA I

- Phosphate + Acetyl-CoA <-> CoA + Acetylphosphate in the cytosol. acetyl-CoA:phosphate acetyltransferase (EC 2.3.1.8), encoded by GJPNBCKF_01023 or GJPNBCKF_01174.
- Phosphate + Sulfoacetaldehyde -> Acetylphosphate + Sulfite in the cytosol. acetyl-phosphate:sulfite S-acetyltransferase (acyl-phosphate hydrolysing, 2-oxoethyl-forming) (EC 2.3.3.15, 4.4.1.12), encoded by GJPNBCKF_01575.
Subsystem: sulfoacetaldehyde degradation I

- Phosphate + Acetyl-CoA <-> CoA + Acetylphosphate in the cytosol. acetyl-CoA:phosphate acetyltransferase (EC 2.3.1.8), encoded by GJPNBCKF_01023 or GJPNBCKF_01174.
- ATP + Acetate <-> ADP + Acetylphosphate in the cytosol. ATP:acetate phosphotransferase (EC 2.7.2.15, 2.7.2.1), encoded by GJPNBCKF_01022 or GJPNBCKF_01925.
Subsystem: pyruvate fermentation to acetate II

- Phosphate + Acetyl-CoA <-> CoA + Acetylphosphate in the cytosol. acetyl-CoA:phosphate acetyltransferase (EC 2.3.1.8), encoded by GJPNBCKF_01023 or GJPNBCKF_01174.
- Phosphate + Sulfoacetaldehyde -> Acetylphosphate + Sulfite in the cytosol. acetyl-phosphate:sulfite S-acetyltransferase (acyl-phosphate hydrolysing, 2-oxoethyl-forming) (EC 2.3.3.15, 4.4.1.12), encoded by GJPNBCKF_01575.
Subsystem: sulfolactate degradation II

- 2 Acetyl-CoA <-> CoA + Acetoacetyl-CoA in the cytosol. Acetyl-CoA:acetyl-CoA C-acetyltransferase (EC 2.3.1.16, 2.3.1.9), encoded by GJPNBCKF_00898 or GJPNBCKF_00947 or GJPNBCKF_01068 or GJPNBCKF_03123 or GJPNBCKF_03967.
- Acetyl-CoA + Butyryl-CoA <-> CoA + 3-Oxohexanoyl-CoA in the cytosol. butanoyl-CoA:acetyl-CoA C-butanoyltransferase (EC 2.3.1.16, 2.3.1.9), encoded by GJPNBCKF_00898 or GJPNBCKF_00947 or GJPNBCKF_01068 or GJPNBCKF_03123 or GJPNBCKF_03967.
Subsystem: polyhydroxybutanoate biosynthesis

- 2 Acetyl-CoA <-> CoA + Acetoacetyl-CoA in the cytosol. Acetyl-CoA:acetyl-CoA C-acetyltransferase (EC 2.3.1.16, 2.3.1.9), encoded by GJPNBCKF_00898 or GJPNBCKF_00947 or GJPNBCKF_01068 or GJPNBCKF_03123 or GJPNBCKF_03967.
- Acetyl-CoA + Butyryl-CoA <-> CoA + 3-Oxohexanoyl-CoA in the cytosol. butanoyl-CoA:acetyl-CoA C-butanoyltransferase (EC 2.3.1.16, 2.3.1.9), encoded by GJPNBCKF_00898 or GJPNBCKF_00947 or GJPNBCKF_01068 or GJPNBCKF_03123 or GJPNBCKF_03967.
Subsystem: ketolysis

- H2O + NAD + L-Glutamate <-> H+ + NH3 + NADH + 2-Oxoglutarate in the cytosol. L-Glutamate:NAD+ oxidoreductase (deaminating) (EC 1.4.1.3), encoded by GJPNBCKF_00227.
Subsystem: L-glutamate degradation I

- H2O + NAD + L-Glutamate <-> H+ + NH3 + NADH + 2-Oxoglutarate in the cytosol. L-Glutamate:NAD+ oxidoreductase (deaminating) (EC 1.4.1.3), encoded by GJPNBCKF_00227.
- H2O + L-Glutamate + NADP <-> H+ + NH3 + 2-Oxoglutarate + NADPH in the cytosol. L-Glutamate:NADP+ oxidoreductase (deaminating) (EC 1.4.1.4), encoded by GJPNBCKF_00227 and (GJPNBCKF_01184 or GJPNBCKF_02020 or GJPNBCKF_02353) and GJPNBCKF_02019.
Subsystem: L-glutamate biosynthesis II

- H2O + NAD + L-Glutamate <-> H+ + NH3 + NADH + 2-Oxoglutarate in the cytosol. L-Glutamate:NAD+ oxidoreductase (deaminating) (EC 1.4.1.3), encoded by GJPNBCKF_00227.
- H2O + L-Glutamate + NADP <-> H+ + NH3 + 2-Oxoglutarate + NADPH in the cytosol. L-Glutamate:NADP+ oxidoreductase (deaminating) (EC 1.4.1.4), encoded by GJPNBCKF_00227 and (GJPNBCKF_01184 or GJPNBCKF_02020 or GJPNBCKF_02353) and GJPNBCKF_02019.
Subsystem: L-glutamate degradation X

- H2O + NAD + L-Glutamate <-> H+ + NH3 + NADH + 2-Oxoglutarate in the cytosol. L-Glutamate:NAD+ oxidoreductase (deaminating) (EC 1.4.1.3), encoded by GJPNBCKF_00227.
Subsystem: ethene biosynthesis IV (engineered)

- H2O + L-Glutamate + NADP <-> H+ + NH3 + 2-Oxoglutarate + NADPH in the cytosol. L-Glutamate:NADP+ oxidoreductase (deaminating) (EC 1.4.1.4), encoded by GJPNBCKF_00227 and (GJPNBCKF_01184 or GJPNBCKF_02020 or GJPNBCKF_02353) and GJPNBCKF_02019.
Subsystem: L-glutamate biosynthesis III

- 2 H2O + ATP + 5-Oxoproline -> Phosphate + H+ + ADP + L-Glutamate in the cytosol. 5-oxo-L-proline amidohydrolase (ATP-hydrolysing) (EC 3.5.2.9), encoded by GJPNBCKF_03659 and GJPNBCKF_03661.
Subsystem: 5-oxo-L-proline metabolism

- H2O + L-Glutamine -> NH3 + L-Glutamate in the cytosol. L-Glutamine amidohydrolase (EC 3.5.1.38, 3.5.1.2), encoded by (GJPNBCKF_02555 or GJPNBCKF_03408 or GJPNBCKF_03804) and GJPNBCKF_04077.
- H2O + D-Glutamine -> NH3 + D-Glutamate in the cytosol. D-Glutamine amidohydrolase (EC 3.5.1.38, 3.5.1.2), encoded by (GJPNBCKF_02555 or GJPNBCKF_03408 or GJPNBCKF_03804) and GJPNBCKF_04077.
Subsystem: L-glutamine degradation I

- H2O + L-Glutamine -> NH3 + L-Glutamate in the cytosol. L-Glutamine amidohydrolase (EC 3.5.1.38, 3.5.1.2), encoded by (GJPNBCKF_02555 or GJPNBCKF_03408 or GJPNBCKF_03804) and GJPNBCKF_04077.
- H2O + D-Glutamine -> NH3 + D-Glutamate in the cytosol. D-Glutamine amidohydrolase (EC 3.5.1.38, 3.5.1.2), encoded by (GJPNBCKF_02555 or GJPNBCKF_03408 or GJPNBCKF_03804) and GJPNBCKF_04077.
Subsystem: L-glutamate biosynthesis I

- 2-Oxoglutarate + L-Alanine <-> Pyruvate + L-Glutamate in the cytosol. L-Alanine:2-oxoglutarate aminotransferase (EC 2.6.1.2), encoded by GJPNBCKF_01016.
Subsystem: L-alanine degradation III

- 2-Oxoglutarate + L-Alanine <-> Pyruvate + L-Glutamate in the cytosol. L-Alanine:2-oxoglutarate aminotransferase (EC 2.6.1.2), encoded by GJPNBCKF_01016.
Subsystem: L-alanine biosynthesis II

- H2O + NADP + 2,5-Dioxopentanoate <-> 2 H+ + 2-Oxoglutarate + NADPH in the cytosol. 2,5-dioxopentanoate:NADP+ 5-oxidoreductase (EC 1.2.1.3, 1.1.1.70), encoded by GJPNBCKF_00242 or GJPNBCKF_00715 or GJPNBCKF_01519 or GJPNBCKF_02933 or GJPNBCKF_03039 or GJPNBCKF_03333 or GJPNBCKF_03409 or GJPNBCKF_03979 or GJPNBCKF_04011 or GJPNBCKF_04182.
Subsystem: trans-4-hydroxy-L-proline degradation II

- H2O + NADP + 2,5-Dioxopentanoate <-> 2 H+ + 2-Oxoglutarate + NADPH in the cytosol. 2,5-dioxopentanoate:NADP+ 5-oxidoreductase (EC 1.2.1.3, 1.1.1.70), encoded by GJPNBCKF_00242 or GJPNBCKF_00715 or GJPNBCKF_01519 or GJPNBCKF_02933 or GJPNBCKF_03039 or GJPNBCKF_03333 or GJPNBCKF_03409 or GJPNBCKF_03979 or GJPNBCKF_04011 or GJPNBCKF_04182.
- L-Arabinonate -> H2O + 2-Dehydro-3-deoxy-L-pentonate in the cytosol. L-Arabinonate hydro-lyase (EC 4.2.1.25), encoded by GJPNBCKF_03052.
Subsystem: L-arabinose degradation III

- H2O + NADP + 2,5-Dioxopentanoate <-> 2 H+ + 2-Oxoglutarate + NADPH in the cytosol. 2,5-dioxopentanoate:NADP+ 5-oxidoreductase (EC 1.2.1.3, 1.1.1.70), encoded by GJPNBCKF_00242 or GJPNBCKF_00715 or GJPNBCKF_01519 or GJPNBCKF_02933 or GJPNBCKF_03039 or GJPNBCKF_03333 or GJPNBCKF_03409 or GJPNBCKF_03979 or GJPNBCKF_04011 or GJPNBCKF_04182.
Subsystem: D-arabinose degradation III

- H+ + 5-Dehydro-4-deoxy-D-glucarate -> H2O + CO2 + 2,5-Dioxopentanoate in the cytosol. 5-Dehydro-4-deoxy-D-glucarate hydro-lyase (decarboxylating) (EC 4.2.1.41), no gene assigned.
- H2O + NADP + 2,5-Dioxopentanoate <-> 2 H+ + 2-Oxoglutarate + NADPH in the cytosol. 2,5-dioxopentanoate:NADP+ 5-oxidoreductase (EC 1.2.1.3, 1.1.1.70), encoded by GJPNBCKF_00242 or GJPNBCKF_00715 or GJPNBCKF_01519 or GJPNBCKF_02933 or GJPNBCKF_03039 or GJPNBCKF_03333 or GJPNBCKF_03409 or GJPNBCKF_03979 or GJPNBCKF_04011 or GJPNBCKF_04182.
Subsystem: D-galacturonate degradation II

- H+ + 5-Dehydro-4-deoxy-D-glucarate -> H2O + CO2 + 2,5-Dioxopentanoate in the cytosol. 5-Dehydro-4-deoxy-D-glucarate hydro-lyase (decarboxylating) (EC 4.2.1.41), no gene assigned.
- H2O + NADP + 2,5-Dioxopentanoate <-> 2 H+ + 2-Oxoglutarate + NADPH in the cytosol. 2,5-dioxopentanoate:NADP+ 5-oxidoreductase (EC 1.2.1.3, 1.1.1.70), encoded by GJPNBCKF_00242 or GJPNBCKF_00715 or GJPNBCKF_01519 or GJPNBCKF_02933 or GJPNBCKF_03039 or GJPNBCKF_03333 or GJPNBCKF_03409 or GJPNBCKF_03979 or GJPNBCKF_04011 or GJPNBCKF_04182.
Subsystem: D-glucuronate degradation II

- H2O + NADP + 2,5-Dioxopentanoate <-> 2 H+ + 2-Oxoglutarate + NADPH in the cytosol. 2,5-dioxopentanoate:NADP+ 5-oxidoreductase (EC 1.2.1.3, 1.1.1.70), encoded by GJPNBCKF_00242 or GJPNBCKF_00715 or GJPNBCKF_01519 or GJPNBCKF_02933 or GJPNBCKF_03039 or GJPNBCKF_03333 or GJPNBCKF_03409 or GJPNBCKF_03979 or GJPNBCKF_04011 or GJPNBCKF_04182.
- D-Xylonate -> H2O + 2-Dehydro-3-deoxy-D-xylonate in the cytosol. D-Xylonate hydro-lyase (EC 4.2.1.82), encoded by GJPNBCKF_02203 or GJPNBCKF_04294.
Subsystem: D-xylose degradation III

- H2O + NADP + 2,5-Dioxopentanoate <-> 2 H+ + 2-Oxoglutarate + NADPH in the cytosol. 2,5-dioxopentanoate:NADP+ 5-oxidoreductase (EC 1.2.1.3, 1.1.1.70), encoded by GJPNBCKF_00242 or GJPNBCKF_00715 or GJPNBCKF_01519 or GJPNBCKF_02933 or GJPNBCKF_03039 or GJPNBCKF_03333 or GJPNBCKF_03409 or GJPNBCKF_03979 or GJPNBCKF_04011 or GJPNBCKF_04182.
Subsystem: L-lyxonate degradation

- H2O + NADP + 2,5-Dioxopentanoate <-> 2 H+ + 2-Oxoglutarate + NADPH in the cytosol. 2,5-dioxopentanoate:NADP+ 5-oxidoreductase (EC 1.2.1.3, 1.1.1.70), encoded by GJPNBCKF_00242 or GJPNBCKF_00715 or GJPNBCKF_01519 or GJPNBCKF_02933 or GJPNBCKF_03039 or GJPNBCKF_03333 or GJPNBCKF_03409 or GJPNBCKF_03979 or GJPNBCKF_04011 or GJPNBCKF_04182.
- D-Xylonate -> H2O + 2-Dehydro-3-deoxy-D-xylonate in the cytosol. D-Xylonate hydro-lyase (EC 4.2.1.82), encoded by GJPNBCKF_02203 or GJPNBCKF_04294.
Subsystem: D-xylose degradation V

- 2 H+ + O2 + Oxalate -> 2 CO2 + H2O2 in the cytosol. oxalate:oxygen oxidoreductase (EC 1.2.3.4), encoded by GJPNBCKF_02047 and GJPNBCKF_02697.
Subsystem: oxalate degradation IV

- H2O + 2 NAD + UDP-glucose <-> 3 H+ + 2 NADH + UDPglucuronate in the cytosol. UDP-glucose:NAD+ 6-oxidoreductase (EC 1.1.1.22), encoded by GJPNBCKF_04082.
Subsystem: UDP-alpha-D-glucuronate biosynthesis (from UDP-glucose)

- H2O + 2 NAD + UDP-glucose <-> 3 H+ + 2 NADH + UDPglucuronate in the cytosol. UDP-glucose:NAD+ 6-oxidoreductase (EC 1.1.1.22), encoded by GJPNBCKF_04082.
- UDP-N-acetylglucosamine <-> UDP-N-acetyl-D-galactosamine in the cytosol. UDP-N-acetyl-D-glucosamine 4-epimerase (EC 5.1.3.2), encoded by GJPNBCKF_00644.
Subsystem: teichuronic acid biosynthesis (B. subtilis 168)

- UDP-glucose -> H2O + UDP-4-oxo-6-deoxy-D-glucose in the cytosol. UDP-glucose 4,6-hydro-lyase (UDP-4-dehydro-6-deoxy-D-glucose-forming) (EC 4.2.1.76), encoded by GJPNBCKF_03068 or GJPNBCKF_03313.
Subsystem: UDP-beta-L-rhamnose biosynthesis

- ATP + Acetate <-> ADP + Acetylphosphate in the cytosol. ATP:acetate phosphotransferase (EC 2.7.2.15, 2.7.2.1), encoded by GJPNBCKF_01022 or GJPNBCKF_01925.
Subsystem: glycine degradation (Stickland reaction)

- ATP + CoA + Citrate -> Phosphate + ADP + Acetyl-CoA + Oxaloacetate in the cytosol. acetyl-CoA:oxaloacetate C-acetyltransferase [(pro-S)-carboxymethyl-forming, ADP-phosphorylating] (EC 2.3.3.8, 4.1.3.8), encoded by GJPNBCKF_03643.
Subsystem: acetyl-CoA biosynthesis III (from citrate)

- Glyoxalate + L-Alanine -> Pyruvate + Glycine in the cytosol. L-Alanine:glyoxylate aminotransferase (EC 2.6.1.44), encoded by GJPNBCKF_00716 or GJPNBCKF_01249 or GJPNBCKF_02935.
Subsystem: glycine biosynthesis III

- L-Alanine <-> D-Alanine in the cytosol. alanine racemase (EC 5.1.1.10, 5.1.1.1), encoded by GJPNBCKF_00894 or GJPNBCKF_01464 or GJPNBCKF_01742.
Subsystem: L-alanine degradation I

- L-Alanine <-> D-Alanine in the cytosol. alanine racemase (EC 5.1.1.10, 5.1.1.1), encoded by GJPNBCKF_00894 or GJPNBCKF_01464 or GJPNBCKF_01742.
Subsystem: ansatrienin biosynthesis

- L-Alanine <-> D-Alanine in the cytosol. alanine racemase (EC 5.1.1.10, 5.1.1.1), encoded by GJPNBCKF_00894 or GJPNBCKF_01464 or GJPNBCKF_01742.
Subsystem: PWY-8072

- UDP-N-acetylglucosamine <-> UDP-N-acetyl-D-galactosamine in the cytosol. UDP-N-acetyl-D-glucosamine 4-epimerase (EC 5.1.3.2), encoded by GJPNBCKF_00644.
Subsystem: UDP-N-acetyl-D-galactosamine biosynthesis I

- H2O + 2 NAD + UDP-N-acetylglucosamine <-> 3 H+ + 2 NADH + UDP-N-acetyl-D-glucosaminouronate in the cytosol. UDP-N-acetyl-D-glucosamine:NAD+ 6-oxidoreductase (EC 1.1.1.136), encoded by GJPNBCKF_03067.
Subsystem: UDP-2,3-diacetamido-2,3-dideoxy-alpha-D-mannuronate biosynthesis

- H2O + 2 NAD + UDP-N-acetylglucosamine <-> 3 H+ + 2 NADH + UDP-N-acetyl-D-glucosaminouronate in the cytosol. UDP-N-acetyl-D-glucosamine:NAD+ 6-oxidoreductase (EC 1.1.1.136), encoded by GJPNBCKF_03067.
Subsystem: UDP-N-acetyl-alpha-D-galactosaminuronate biosynthesis

- H+ + L-Lysine -> CO2 + Cadaverine in the cytosol. L-lysine carboxy-lyase (cadaverine-forming) (EC 4.1.1.18), encoded by GJPNBCKF_01681 or GJPNBCKF_01809 or GJPNBCKF_01824 or GJPNBCKF_02428 or GJPNBCKF_03785.
Subsystem: PWY0-1601

- H+ + L-Lysine -> CO2 + Cadaverine in the cytosol. L-lysine carboxy-lyase (cadaverine-forming) (EC 4.1.1.18), encoded by GJPNBCKF_01681 or GJPNBCKF_01809 or GJPNBCKF_01824 or GJPNBCKF_02428 or GJPNBCKF_03785.
Subsystem: lupanine biosynthesis

- H+ + L-Lysine -> CO2 + Cadaverine in the cytosol. L-lysine carboxy-lyase (cadaverine-forming) (EC 4.1.1.18), encoded by GJPNBCKF_01681 or GJPNBCKF_01809 or GJPNBCKF_01824 or GJPNBCKF_02428 or GJPNBCKF_03785.
Subsystem: desferrioxamine E biosynthesis

- H+ + L-Lysine -> CO2 + Cadaverine in the cytosol. L-lysine carboxy-lyase (cadaverine-forming) (EC 4.1.1.18), encoded by GJPNBCKF_01681 or GJPNBCKF_01809 or GJPNBCKF_01824 or GJPNBCKF_02428 or GJPNBCKF_03785.
Subsystem: desferrioxamine B biosynthesis

- H+ + L-Lysine -> CO2 + Cadaverine in the cytosol. L-lysine carboxy-lyase (cadaverine-forming) (EC 4.1.1.18), encoded by GJPNBCKF_01681 or GJPNBCKF_01809 or GJPNBCKF_01824 or GJPNBCKF_02428 or GJPNBCKF_03785.
Subsystem: bisucaberin biosynthesis

- ATP + L-Aspartate <-> ADP + 4-Phospho-L-aspartate in the cytosol. ATP:L-aspartate 4-phosphotransferase (EC 2.7.2.4), encoded by GJPNBCKF_02316 or GJPNBCKF_03241.
- Phosphate + NADP + L-Aspartate4-semialdehyde <-> H+ + NADPH + 4-Phospho-L-aspartate in the cytosol. L-Aspartate-4-semialdehyde:NADP+ oxidoreductase (phosphorylating) (EC 1.2.1.11), encoded by GJPNBCKF_01045.
Subsystem: spermidine biosynthesis II

- ATP + L-Aspartate <-> ADP + 4-Phospho-L-aspartate in the cytosol. ATP:L-aspartate 4-phosphotransferase (EC 2.7.2.4), encoded by GJPNBCKF_02316 or GJPNBCKF_03241.
- Phosphate + NADP + L-Aspartate4-semialdehyde <-> H+ + NADPH + 4-Phospho-L-aspartate in the cytosol. L-Aspartate-4-semialdehyde:NADP+ oxidoreductase (phosphorylating) (EC 1.2.1.11), encoded by GJPNBCKF_01045.
Subsystem: grixazone biosynthesis

- ATP + L-Aspartate <-> ADP + 4-Phospho-L-aspartate in the cytosol. ATP:L-aspartate 4-phosphotransferase (EC 2.7.2.4), encoded by GJPNBCKF_02316 or GJPNBCKF_03241.
- Phosphate + NADP + L-Aspartate4-semialdehyde <-> H+ + NADPH + 4-Phospho-L-aspartate in the cytosol. L-Aspartate-4-semialdehyde:NADP+ oxidoreductase (phosphorylating) (EC 1.2.1.11), encoded by GJPNBCKF_01045.
Subsystem: L-methionine biosynthesis IV